Organism: Homo sapiens
Category: Metabolic

Summary
A triglyceride (TG, triacylglycerol, TAG, or triacylglyceride) is an ester derived from glycerol and three fatty acids. Triglycerides are the main constituents of body fat in humans and other animals, as well as vegetable fat. They are also present in the blood to enable the bidirectional transference of adipose fat and blood glucose from the liver, and are a major component of human skin oils. (Wikipedia) De novo biosynthesis of triglycerides is also known as the phosphatidic acid pathway, and it is mainly associated with the liver and adipose tissue. All membrane-localized enzymes are coloured dark green in the image. First, dihydroxyacetone phosphate (or glycerone phosphate) from glycolysis is used by the cytosolic enzyme glycerol-3-phosphate dehydrogenase [NAD(+)] to synthesize sn-glycerol 3-phosphate. Second, the mitochondrial outer membrane enzyme glycerol-3-phosphate acyltransferase esterifies an acyl-group to the sn-1 position of sn-glycerol 3-phosphate to form 1-acyl-sn-glycerol 3-phosphate (lysophosphatidic acid or LPA). The next three steps are localized to the endoplasmic reticulum membrane. The enzyme 1-acyl-sn-glycerol-3-phosphate acyltransferase converts LPA into phosphatidic acid (1,2-diacyl-sn-glycerol 3-phosphate) by esterifying an acyl-group to the sn-2 position of the glycerol backbone. Next, magnesium-dependent phosphatidate phosphatase catalyzes the conversion of phosphatidic acid into diacylglycerol. Last, the enzyme diacylglycerol O-acyltransferase synthesizes triacylglycerol from diacylglycerol and a fatty acyl-CoA.

Steps
1. NADH + Dihydroxyacetone phosphate + Hydrogen Ion => NAD + Glycerol 3-phosphate; enzyme: Glycerol-3-phosphate dehydrogenase [NAD(+)], cytoplasmic (GPD1)
2. Eicosanoyl-CoA + Glycerol 3-phosphate => Coenzyme A + LPA(20:0/0:0); enzyme: Glycerol-3-phosphate acyltransferase 1, mitochondrial (GPAM)
3. LPA(20:0/0:0) + Eicosadienoyl-CoA => Coenzyme A + PA(20:0/20:2(11Z,14Z)); enzyme: 1-acyl-sn-glycerol-3-phosphate acyltransferase alpha (AGPAT1)
4. Water + PA(20:0/20:2(11Z,14Z)) => DG(20:0/20:2(11Z,14Z)/0:0) + Phosphate; enzyme: Phosphatidate phosphatase LPIN1 (LPIN1)
5. DG(20:0/20:2(11Z,14Z)/0:0) + cis-Vaccenoyl-CoA => Coenzyme A + TG(20:0/20:2(11Z,14Z)/18:1(11Z)); enzyme: Diacylglycerol O-acyltransferase 1 (DGAT1)

Linked pathways
Glycolysis via Dihydroxyacetone phosphate

Proteins
Glycerol-3-phosphate acyltransferase 1, mitochondrial (GPAM, Q9HCL2); Glycerol-3-phosphate dehydrogenase [NAD(+)], cytoplasmic (GPD1, P21695); 1-acyl-sn-glycerol-3-phosphate acyltransferase alpha (AGPAT1, Q99943); Diacylglycerol O-acyltransferase 1 (DGAT1, O75907); Phosphatidate phosphatase LPIN1 (LPIN1, Q14693)

Metabolites
Coenzyme A; DG(20:0/20:2(11Z,14Z)/0:0); Dihydroxyacetone phosphate; Eicosadienoyl-CoA; Eicosanoyl-CoA; Glycerol 3-phosphate; Hydrogen Ion; LPA(20:0/0:0); NAD; NADH; PA(20:0/20:2(11Z,14Z)); Phosphate; TG(20:0/20:2(11Z,14Z)/18:1(11Z)); Water; cis-Vaccenoyl-CoA

References
PMID 18238778, PMID 21873652, PMID 16214399, PMID 8944226, PMID 24549054, PMID 7772607, PMID 14702039, PMID 17974005

Pathway: De Novo Triacylglycerol Biosynthesis TG(20:0/20:2(11Z,14Z)/18:1(11Z)) (SMP0033800, PW034702)